uridine-5' in an organism or community that the file does not name
Subsystem of PlantCoreMetabolism v1.3.0 (ljs1002/Cannell-et-al-Marchantia-carbon-conversion-efficiency), a genome-scale metabolic model of an organism or community that the file does not name. It holds 4 reactions.

1. OROPRIBTRANS-RXN:Orotate phosphoribosyltransferase (OROPRIBTRANS_RXN_p), EC 2.4.2.10
   Orotate + 0.35 H+ + 0.2 aPRPP + 0.8 PRPP → 0.55 PPi + OROTIDINE-5-PHOSPHATE + 0.45 bPPI  (plastid)

2. OROTPDECARB-RXN:Orotidine-5'-phosphate decarboxylase (OROTPDECARB_RXN_p), EC 4.1.1.23
   H+ + OROTIDINE-5-PHOSPHATE → UMP + CARBON-DIOXIDE  (plastid)

3. ASPCARBTRANS-RXN:Aspartate carbamoyltransferase (ASPCARBTRANS_RXN_p), EC 2.1.3.2
   L-ASPARTATE + CARBAMOYL-P → Pi + H+ + CARBAMYUL-L-ASPARTATE  (plastid)

4. DIHYDROOROT-RXN:Dihydroorotase (DIHYDROOROT_RXN_p), EC 3.5.2.3
   H+ + CARBAMYUL-L-ASPARTATE → DI-H-OROTATE + H2O  (plastid)